One subsystem of AGORA2 Salmonella enterica subsp enterica serovar Senftenberg str SS209, a genome-scale metabolic model of Salmonella enterica subsp enterica serovar Senftenberg str SS209, version 2.01: 4 reactions and 9 genes.

reaction | equation | compartment | EC | gene rule | PMID
geranyl-diphosphate diphosphate-lyase [(3R)-linalool-forming] | Geranyl diphosphate + Water <-> (3R)-Linalool + Diphosphate | cytosol | - | SS209_RS26885 or WP_000424187.1 | -
geranial:NAD+ oxidoreductase | Water + Nicotinamide adenine dinucleotide + trans-Citral <-> Geranic acid + 2 proton + Nicotinamide adenine dinucleotide - reduced | cytosol | - | SS209_RS12350 or WP_000799936.1 or WP_001289141.1 | -
3-hydroxy-5-methylhex-4-enoyl-CoA:NAD+ oxidoreductase | 3-Hydroxy-5-methylhex-4-enoyl-CoA + Nicotinamide adenine dinucleotide <-> 5-Methyl-3-oxo-4-hexenoyl-CoA + proton + Nicotinamide adenine dinucleotide - reduced | cytosol | - | SS209_RS07205 or SS209_RS22780 | -
3-hydroxy-3-(4-methylpent-3-en-1-yl)glutaryl-CoA acetate-lyase | 3-Hydroxy-3-(4-methylpent-3-en-1-yl)glutaryl-CoA <-> 7-Methyl-3-oxo-6-octenoyl-CoA + Acetate | cytosol | - | WP_001029667.1 or SS209_RS26580 | -

Subsystem: Geraniol degradation